Tyrosine metabolism in Salmonella enterica subsp enterica serovar Enteritidis str 77 1427
Subsystem of AGORA2 Salmonella enterica subsp enterica serovar Enteritidis str 77 1427, a genome-scale metabolic model of Salmonella enterica subsp enterica serovar Enteritidis str 77 1427, version 2.01. It holds 14 reactions and 17 genes.

1. 3-Hydroxyphenylacetate,NADH:oxygen oxidoreductase (3-hydroxylating) (3HPHACOX), EC 1.14.13.3
   3-Hydroxyphenylacetate + proton + Nicotinamide adenine dinucleotide - reduced + O2 -> (3,4-dihydroxyphenyl)acetate + Water + Nicotinamide adenine dinucleotide  (cytosol)
   Genes: SEEE1427_RS12715

2. 3,4-dihydroxyphenylacetate 2,3-dioxygenase (DHPDO), EC 1.13.11.15
   (3,4-dihydroxyphenyl)acetate + O2 -> 5-Carboxymethyl-2-hydroxymuconate semialdehyde + proton  (cytosol)
   Genes: SEEE1427_RS12735

3. 4 carboxy 2 hydroxymuconate 6 semialdehyde dehydrogenase (4C2HM6SADH), EC 1.1.1.312
   5-Carboxymethyl-2-hydroxymuconate semialdehyde + Water + Nicotinamide adenine dinucleotide -> 5-Carboxymethyl-2-hydroxymuconate + 2 proton + Nicotinamide adenine dinucleotide - reduced  (cytosol)
   Genes: SEEE1427_RS12730

4. 5 carboxymethyl 2 hydroxymuconate delta isomerase (5CM2HMUDI), EC 5.3.3.10
   5-Carboxymethyl-2-hydroxymuconate <-> 5-Carboxy-2-oxohept-3-enedioate  (cytosol)
   Genes: SEEE1427_RS12740

5. 5 carboxy 2 oxohept 3 enedioate decarboxylation (5C2O3EDDC), EC 4.1.1.68
   5-Carboxy-2-oxohept-3-enedioate + proton -> 2-Hydroxyhepta-2-4-dienedioate + Carbon dioxide  (cytosol)
   Genes: SEEE1427_RS12725

6. 2-hydroxyhepta-2,4-diene-1,7-dioate isomerase (HHDDI), EC 4.1.1.68
   2-Hydroxyhepta-2-4-dienedioate <-> 2-Oxohept-3-ene-1,7-dioate  (cytosol)
   Genes: SEEE1427_RS12725

7. 2-oxo-hept-3-ene-1,7-dioate hydratase (OHEDH), EC 4.2.1.-
   2-Oxohept-3-ene-1,7-dioate + Water -> 2,4-Dihydroxyhept-2-enedioate  (cytosol)
   Genes: SEEE1427_RS12745

8. 2,4-dihydroxyhept-2-ene-1,7-dioic acid aldolase (DHEDAA), EC 4.1.2.52
   2,4-Dihydroxyhept-2-enedioate -> Pyruvate + Succinic semialdehyde  (cytosol)
   Genes: SEEE1427_RS12750

9. 4-hydroxyphenylacetate,nadh[c]:oxygen oxidoreductase (3-hydroxylating) (4HP34DHPD), EC 1.14.13.3
   4-hydroxyphenylacetate + proton + Nicotinamide adenine dinucleotide - reduced + O2 -> (3,4-dihydroxyphenyl)acetate + Water + Nicotinamide adenine dinucleotide  (cytosol)
   Genes: SEEE1427_RS12715

10. Arogenate dehydrogenase (NAD+) (L_AROND), EC 1.3.1.43
   L-Arogenate + Nicotinamide adenine dinucleotide <-> Carbon dioxide + Nicotinamide adenine dinucleotide - reduced + L-tyrosine  (cytosol)
   Genes: 926034.3.1585_10_23.peg

11. 2-iminoacetate synthase (2IMZS)
   S-Adenosyl-L-methionine + Nicotinamide adenine dinucleotide phosphate - reduced + L-tyrosine <-> 5-Deoxyadenosine + proton + Iminoglycine + L-methionine + Nicotinamide adenine dinucleotide phosphate + p-Cresol  (cytosol)
   Genes: 926034.3.4266.peg

12. Tyrosine Transaminase (TYRTA), EC 2.6.1.1, 2.6.1.5, 2.6.1.57, 2.6.1.9
   2-Oxoglutarate + L-tyrosine <-> 3-(4-hydroxyphenyl)pyruvate + L-glutamate  (cytosol)
   Genes: 926034.3.1066_20.peg or 926034.3.1692_21.peg or 926034.3.1807_16.peg or 926034.3.1951_21.peg or 926034.3.2552_21.peg or 926034.3.2596_21.peg or 926034.3.392_21.peg

13. prephenate dehydrogenase (PPND), EC 1.3.1.12
   Nicotinamide adenine dinucleotide + Prephenate -> 3-(4-hydroxyphenyl)pyruvate + Carbon dioxide + Nicotinamide adenine dinucleotide - reduced  (cytosol)
   Genes: 926034.3.1585_10_23.peg

14. PrephenateNADP+ oxidoreductase(decarboxylating) (PPND2), EC 1.3.1.13
   Nicotinamide adenine dinucleotide phosphate + Prephenate -> 3-(4-hydroxyphenyl)pyruvate + Carbon dioxide + Nicotinamide adenine dinucleotide phosphate - reduced  (cytosol)
   Genes: SEEE1427_RS20940

Genes: 926034.3.4266.peg, SEEE1427_RS12715, SEEE1427_RS12730, SEEE1427_RS12725, SEEE1427_RS12740, SEEE1427_RS12750, SEEE1427_RS12735, 926034.3.1585_10_23.peg, SEEE1427_RS12745, SEEE1427_RS20940, 926034.3.1066_20.peg, 926034.3.1692_21.peg, 926034.3.1807_16.peg, 926034.3.1951_21.peg, 926034.3.2552_21.peg, 926034.3.2596_21.peg, 926034.3.392_21.peg